AGORA2 Streptococcus agalactiae STIR CD 14: Glutathione metabolism
Organism: Streptococcus agalactiae STIR CD 14
5 reactions and 6 genes.

- L-cysteinylglycine + H2O => L-cysteine + Glycine in the cytosol. Alanyl Aminopeptidase (Cys-Gly) (EC 3.4.11.1, 3.4.11.2, 3.4.11.23, 3.4.13.-, 3.4.13.18), encoded by (QOR44_RS04050 [WP_000631567.1] or SAG0124_RS116005) or SAG0124_RS111140. Rhea 28786; KEGG R00899; MetaNetX MNXR95828.
- ATP + L-cysteine + L-glutamate => ADP + gamma-L-Glutamyl-L-cysteine + H+ + phosphate in the cytosol. Gamma-Glutamylcysteine Synthetase (EC 6.3.2.2), encoded by SAG0124_RS117765. Rhea 13288; KEGG R00894; MetaNetX MNXR100074.
- ATP + gamma-L-Glutamyl-L-cysteine + Glycine => ADP + Reduced glutathione + H+ + phosphate in the cytosol. Glutathione Synthetase (EC 6.3.2.3), encoded by SAG0124_RS117765. Rhea 13560; KEGG R00497; MetaNetX MNXR100450.
- 2 Reduced glutathione + NADP+ <=> Oxidized glutathione + H+ + NADPH in the cytosol. glutathione disulfide reductase (EC 1.8.1.7), encoded by SAG0124_RS111555. MetaNetX MNXR2826.
- N1,N8-Bis(glutathionyl)spermidine + Hydroperoxide <=> H2O + ROH + Trypanothione disulfide in the cytosol. trypanothione:hydroperoxide oxidoreductase, encoded by ahpC [WP_000060538.1].